One subsystem of P2_A3 (Mvgnu/glyclact), a genome-scale metabolic model of an organism or community that the file does not name: 4 reactions and 4 genes.
The model file names no subsystems; reactions are grouped by the subsystem or pathway that their identifiers have in BiGG, VMH, KEGG or MetaCyc, so a group may be only a fragment of its pathway.

reaction | equation | compartment | EC | gene rule | PMID
Dehydroglycine Hydratase | Dehydroglycine + H2O + H+ → Glyoxylate + Ammonium | cytosol | - | none (spontaneous) | -
Glycolate dehydrogenase (NAD) | Glyoxylate + H+ + NADH → Glycolate + NAD+ | cytosol | 1.1.1.26, 1.1.1.29, 1.1.1.79 | JCDJINHA_03163 or JCDJINHA_04128 | -
Glycolate dehydrogenase (NADP) | Glyoxylate + H+ + NADPH → Glycolate + NADP+ | cytosol | 1.1.1.79 | JCDJINHA_03163 or JCDJINHA_04128 | -
Glycerate kinase | ATP + (R)-Glycerate → 3-Phospho-D-glycerate + ADP + H+ | cytosol | 2.7.1.31 | JCDJINHA_01704 or JCDJINHA_04126 | -

Genes: JCDJINHA_01704, JCDJINHA_04126, JCDJINHA_03163, JCDJINHA_04128

Subsystem: Glyoxylate Metabolism